One subsystem of CS_bin_20_pep (JianfengLiu1/Biohydrogen_GEMs_iMeta), a genome-scale metabolic model of an organism or community that the file does not name: 11 reactions and 5 genes.
The model file names no subsystems; reactions are grouped by the subsystem or pathway that their identifiers have in BiGG, VMH, KEGG or MetaCyc, so a group may be only a fragment of its pathway.

- S-Adenosyl-L-homocysteine + H2O ⇌ Adenosine + L-Homocysteine in the cytosol. Adenosylhomocysteinase (EC 3.3.1.1), encoded by CS_bin_20_GM001146. Rhea 21708, 21709; KEGG R00192; MetaNetX MNXR95492.
- 5-Methyltetrahydrofolate + L-Homocysteine → H+ + L-Methionine + 5,6,7,8-Tetrahydrofolate in the cytosol. Methionine synthase (EC 2.1.1.13), encoded by CS_bin_20_GM001540. Rhea 11172, 11173; KEGG R00946; MetaNetX MNXR101481.
- ATP + H2O + L-Methionine → S-Adenosyl-L-methionine + Phosphate + Diphosphate in the cytosol. Methionine adenosyltransferase (EC 2.5.1.6), no gene assigned. Rhea 21080, 21081; KEGG R00177; MetaNetX MNXR101407.
- Hydrogen peroxide + L-Methionine → H2O + L-Methionine Sulfoxide in the cytosol. Methionine oxidation (spontaneous), spontaneous (no gene). MetaNetX MNXR101479.
- L-Methionine Sulfoxide + Reduced thioredoxin → H2O + L-Methionine + Oxidized thioredoxin in the cytosol. L-methionine-S-oxide reductase (EC 1.8.4.13, 1.8.4.14), encoded by CS_bin_20_GM001154. KEGG R02025; MetaNetX MNXR101484.
- Hydrogen peroxide + L-Methionine → H2O + L-methionine-R-sulfoxide in the cytosol. Methionine oxidation 2 (spontaneous), spontaneous (no gene). MetaNetX MNXR138590.
- L-methionine-R-sulfoxide + Reduced thioredoxin → H2O + L-Methionine + Oxidized thioredoxin in the cytosol. L-methionine-R-sulfoxide reductase (EC 1.8.4.14), encoded by CS_bin_20_GM001262. KEGG R07608; MetaNetX MNXR138594.
- L-Homocysteine + 5 Methyltetrahydropteroyltri L glutamate C25H36N8O12 ⇌ Tetrahydropteroyltri L glutamate C24H34N8O12 + L-Methionine in the cytosol. MS_1, encoded by CS_bin_20_GM001784.
- L-Homocysteine + 5 Methyltetrahydropteroyltri L glutamate C25H36N8O12 → Tetrahydropteroyltri L glutamate C24H34N8O12 + L-Methionine in the cytosol. 5 methyltetrahydropteroyltriglutamate homocysteine S methyltransferase (EC 2.1.1.14), encoded by CS_bin_20_GM001540. Rhea 21196, 21197; KEGG R04405; MetaNetX MNXR101555.
- L-Homoserine + Succinyl-CoA → O-Succinyl-L-homoserine + Coenzyme A in the cytosol. Homoserine O-succinyltransferase (EC 2.3.1.46), no gene assigned. Rhea http://identifiers.org/rhea/22008,http://identifiers.org/rhea/22009,http://identifiers.org/rhea/22010,http://identifiers.org/rhea/22011.
- Hydrogen sulfide + O-Succinyl-L-homoserine → H+ + L-Homocysteine + Succinate in the cytosol. O-succinylhomoserine lyase (H2S) (EC 2.5.1.-, 2.5.1.48), no gene assigned. Rhea http://identifiers.org/rhea/27826,http://identifiers.org/rhea/27827,http://identifiers.org/rhea/27828,http://identifiers.org/rhea/27829.

Genes: CS_bin_20_GM001146, CS_bin_20_GM001540, CS_bin_20_GM001154, CS_bin_20_GM001262, CS_bin_20_GM001784

Subsystem: Methionine Metabolism